Microbial metabolism in diverse environments - Dermacoccus nishinomiyaensis (part 2 of 2)
KEGG pathway dni01120
Organism: Dermacoccus nishinomiyaensis (Prokaryotes > Bacteria > Actinomycetota > Dermacoccus)
The steps and any description are KEGG's general ones. This genome's genes are matched to them by orthology.

Further reactions:
* Pyruvate <=> Phosphoenolpyruvate. ATP + Pyruvate <=> ADP + Phosphoenolpyruvate (R00200, EC 2.7.1.40). Catalysed by pyruvate kinase: HX89_08135.
* Pyruvate <=> Acetyl-CoA. Pyruvate + CoA + NAD+ <=> Acetyl-CoA + CO2 + NADH + H+ (R00209, EC 1.2.1.104). Catalysed by pyruvate dehydrogenase E1 component: HX89_08960; dihydrolipoyl dehydrogenase: HX89_08695; pyruvate dehydrogenase E2 component (dihydrolipoyllysine-residue acetyltransferase): HX89_06035.
* Succinate semialdehyde <=> Succinate. Succinate semialdehyde + NAD+ + H2O <=> Succinate + NADH + H+ (R00713, EC 1.2.1.16). Catalysed by succinate-semialdehyde dehydrogenase / glutarate-semialdehyde dehydrogenase: HX89_01995, gabD2, HX89_12925, HX89_12930.
* Succinate semialdehyde <=> Succinate. Succinate semialdehyde + NADP+ + H2O <=> Succinate + NADPH + H+ (R00714, EC 1.2.1.16, 1.2.1.79). Catalysed by succinate-semialdehyde dehydrogenase / glutarate-semialdehyde dehydrogenase: HX89_01995, gabD2, HX89_12925, HX89_12930.
* (S)-3-Hydroxybutanoyl-CoA <=> Acetoacetyl-CoA. (S)-3-Hydroxybutanoyl-CoA + NADP+ <=> Acetoacetyl-CoA + NADPH + H+ (R01976, EC 1.1.1.157). Catalysed by 3-hydroxybutyryl-CoA dehydrogenase: HX89_04890.
* Oxaloacetate <=> Phosphoenolpyruvate. GTP + Oxaloacetate <=> GDP + Phosphoenolpyruvate + CO2 (R00431, EC 4.1.1.32). Catalysed by phosphoenolpyruvate carboxykinase (GTP): HX89_02575.
* Oxaloacetate <=> Phosphoenolpyruvate. ITP + Oxaloacetate <=> IDP + Phosphoenolpyruvate + CO2 (R00726, EC 4.1.1.32). Catalysed by phosphoenolpyruvate carboxykinase (GTP): HX89_02575.
* L-Glutamate <=> L-Glutamine. 2 L-Glutamate + NADP+ <=> L-Glutamine + 2-Oxoglutarate + NADPH + H+ (R00114, EC 1.4.1.13). Catalysed by glutamate synthase (NADPH) large chain: HX89_08145; glutamate synthase (NADPH) small chain: gltD.
* L-Glutamate <=> 2-Oxoglutarate. L-Glutamate + NAD+ + H2O <=> 2-Oxoglutarate + Ammonia + NADH + H+ (R00243, EC 1.4.1.2). Catalysed by glutamate dehydrogenase: HX89_10095.
* 2-Oxoglutarate <=> Succinyl-CoA. 2-Oxoglutarate + CoA + NAD+ <=> Succinyl-CoA + CO2 + NADH + H+ (R08549, EC 1.2.1.105). Catalysed by dihydrolipoyl dehydrogenase: HX89_08695; multifunctional 2-oxoglutarate metabolism enzyme: kgd (HX89_04725).
* 4-Aminobutanoate <=> Succinate semialdehyde. 4-Aminobutanoate + 2-Oxoglutarate <=> Succinate semialdehyde + L-Glutamate (R01648, EC 2.6.1.19). Catalysed by 4-aminobutyrate aminotransferase / (S)-3-amino-2-methylpropionate transaminase / 5-aminovalerate transaminase: HX89_12920.
* L-Glutamate <=> L-Glutamyl-tRNA(Glu). tRNA(Glu) + L-Glutamate + ATP <=> L-Glutamyl-tRNA(Glu) + Diphosphate + AMP (R05578, EC 6.1.1.17). Catalysed by glutamyl-tRNA synthetase: HX89_09900.
* L-Glutamyl-tRNA(Glu) <=> (S)-4-Amino-5-oxopentanoate. L-Glutamyl-tRNA(Glu) + NADPH + H+ <=> (S)-4-Amino-5-oxopentanoate + tRNA(Glu) + NADP+ (R04109, EC 1.2.1.70). Catalysed by glutamyl-tRNA reductase: HX89_12390.
* (S)-4-Amino-5-oxopentanoate <=> 5-Aminolevulinate. 5-Aminolevulinate <=> (S)-4-Amino-5-oxopentanoate (R02272, EC 5.4.3.8). Catalysed by glutamate-1-semialdehyde 2,1-aminomutase: HX89_12350.
* 5-Aminolevulinate <=> Porphobilinogen. 2 5-Aminolevulinate <=> Porphobilinogen + 2 H2O (R00036, EC 4.2.1.24). Catalysed by porphobilinogen synthase: HX89_12375.
* Porphobilinogen <=> Hydroxymethylbilane. 4 Porphobilinogen + H2O <=> Hydroxymethylbilane + 4 Ammonia (R00084, EC 2.5.1.61). Catalysed by hydroxymethylbilane synthase: HX89_12385.
* Hydroxymethylbilane <=> Uroporphyrinogen III. Hydroxymethylbilane <=> Uroporphyrinogen III + H2O (R03165, EC 4.2.1.75). Catalysed by uroporphyrinogen-III synthase: HX89_03285; uroporphyrinogen III methyltransferase / synthase: HX89_12380.
* Uroporphyrinogen III <=> Precorrin 2. 2 S-Adenosyl-L-methionine + Uroporphyrinogen III <=> 2 S-Adenosyl-L-homocysteine + Precorrin 2 (R03194, EC 2.1.1.107). Catalysed by uroporphyrin-III C-methyltransferase: HX89_07955; uroporphyrinogen III methyltransferase / synthase: HX89_12380.
* Isocitrate <=> Glyoxylate. Isocitrate <=> Succinate + Glyoxylate (R00479, EC 4.1.3.1). Catalysed by isocitrate/methylisocitrate lyase: HX89_09675.
* 3-Phospho-D-glycerate <=> 3-Phosphonooxypyruvate. 3-Phospho-D-glycerate + NAD+ <=> 3-Phosphonooxypyruvate + NADH + H+ (R01513, EC 1.1.1.95). Catalysed by D-3-phosphoglycerate dehydrogenase / 2-oxoglutarate reductase: HX89_05815.
* D-Fructose 6-phosphate <=> D-Erythrose 4-phosphate. D-Fructose 6-phosphate + Orthophosphate <=> Acetyl phosphate + D-Erythrose 4-phosphate + H2O (R00761, EC 4.1.2.22). Catalysed by xylulose-5-phosphate/fructose-6-phosphate phosphoketolase: HX89_12230.
* D-Fructose 6-phosphate <=> D-Fructose 1,6-bisphosphate. Diphosphate + D-Fructose 6-phosphate <=> Orthophosphate + D-Fructose 1,6-bisphosphate (R00764, EC 2.7.1.90). Catalysed by ATP-dependent phosphofructokinase / diphosphate-dependent phosphofructokinase: HX89_02785.
* D-Ribose 5-phosphate <=> 5-Phospho-alpha-D-ribose 1-diphosphate. ATP + D-Ribose 5-phosphate <=> AMP + 5-Phospho-alpha-D-ribose 1-diphosphate (R01049, EC 2.7.6.1). Catalysed by ribose-phosphate pyrophosphokinase: HX89_11230.
* L-Serine <=> O-Acetyl-L-serine. L-Serine + Acetyl-CoA <=> O-Acetyl-L-serine + CoA (R00586, EC 2.3.1.30). Catalysed by serine O-acetyltransferase: HX89_02235.
* Hydrogen sulfide + O-Acetyl-L-serine <=> Acetate + L-Cysteine. O-Acetyl-L-serine + Hydrogen sulfide <=> L-Cysteine + Acetate (R00897, EC 2.5.1.47). Catalysed by cysteine synthase: HX89_02230.
* L-Serine <=> 5,10-Methylenetetrahydromethanopterin. L-Serine + 5,6,7,8-Tetrahydromethanopterin <=> 5,10-Methylenetetrahydromethanopterin + Glycine + H2O (R09099, EC 2.1.2.1). Catalysed by glycine hydroxymethyltransferase: HX89_04805.
* 2-Phospho-D-glycerate <=> 3-Phospho-D-glycerate (R01518, EC 5.4.2.11). Catalysed by 2,3-bisphosphoglycerate-dependent phosphoglycerate mutase: HX89_11815.
* alpha-D-Glucose 6-phosphate <=> beta-D-Fructose 6-phosphate (R02740, EC 5.3.1.9). Catalysed by glucose-6-phosphate isomerase: HX89_07755.
* Formate <=> CO2. Formate + NAD+ <=> H+ + CO2 + NADH (R00519, EC 1.17.1.9). Catalysed by formate dehydrogenase major subunit: HX89_02635, HX89_02640; formate dehydrogenase iron-sulfur subunit: HX89_02645.
* Formaldehyde <=> Formate. Formaldehyde + NAD+ + H2O <=> Formate + NADH + H+ (R00604, EC 1.2.1.46). Catalysed by glutathione-independent formaldehyde dehydrogenase: HX89_02960.
* D-Gluconic acid <=> 6-Phospho-D-gluconate. ATP + D-Gluconic acid <=> ADP + 6-Phospho-D-gluconate (R01737, EC 2.7.1.12). Catalysed by gluconokinase: HX89_12470.
* L-Aspartate 4-semialdehyde <=> (2S,4S)-4-Hydroxy-2,3,4,5-tetrahydrodipicolinate. L-Aspartate 4-semialdehyde + Pyruvate <=> (2S,4S)-4-Hydroxy-2,3,4,5-tetrahydrodipicolinate + H2O (R10147, EC 4.3.3.7). Catalysed by 4-hydroxy-tetrahydrodipicolinate synthase: HX89_05615.
* 3-Oxopimeloyl-CoA <=> Glutaryl-CoA. 3-Oxopimeloyl-CoA + CoA <=> Glutaryl-CoA + Acetyl-CoA (R05586, EC 2.3.1.16). Catalysed by acetyl-CoA acyltransferase: HX89_06530.
* Urea <=> HCO3- + Ammonia. Urea + 2 H2O <=> HCO3- + 2 Ammonia (R13420, EC 3.5.1.5). Catalysed by urease subunit alpha: ureC (HX89_01645); urease subunit gamma: HX89_01640.
* Ammonia <=> L-Glutamine. ATP + L-Glutamate + Ammonia <=> ADP + Orthophosphate + L-Glutamine (R00253, EC 6.3.1.2). Catalysed by glutamine synthetase: HX89_01560, HX89_06000, HX89_08755.
* Acrylic acid <=> Acrylamide. Acrylic acid + Ammonia <=> Acrylamide + H2O (R05551, EC 3.5.1.4). Catalysed by amidase: HX89_01255.
* O-Succinyl-L-homoserine + Hydrogen sulfide <=> L-Homocysteine + Succinate (R01288, EC 2.5.1.48, 2.5.1.-). Catalysed by cystathionine gamma-synthase: HX89_09850, HX89_11085; O-succinylhomoserine sulfhydrylase: HX89_08920.
* Hydrogen sulfide <=> Polysulfide. n Hydrogen sulfide + n Quinone <=> Polysulfide + n Hydroquinone (R10152, EC 1.8.5.4). Catalysed by sulfide:quinone oxidoreductase: HX89_14305.
* Thiosulfate <=> Sulfite. Thiosulfate + Cyanide ion <=> Sulfite + Thiocyanate (R01931, EC 2.8.1.1). Catalysed by thiosulfate/3-mercaptopyruvate sulfurtransferase: HX89_09065.
* D-Glucose 1-phosphate <=> UDP-glucose. UTP + D-Glucose 1-phosphate <=> Diphosphate + UDP-glucose (R00289, EC 2.7.7.9). Catalysed by UTP--glucose-1-phosphate uridylyltransferase: HX89_11400.
* UDP-glucose <=> UDP-glucuronate. UDP-glucose + H2O + 2 NAD+ <=> UDP-glucuronate + 2 NADH + 2 H+ (R00286, EC 1.1.1.22). Catalysed by UDPglucose 6-dehydrogenase: HX89_10765.
* O-Phospho-L-serine <=> L-Serine. O-Phospho-L-serine + H2O <=> L-Serine + Orthophosphate (R00582, EC 3.1.3.3). Catalysed by phosphoserine phosphatase: HX89_07610.
* Ethanol <=> Acetaldehyde. Ethanol + NADP+ <=> Acetaldehyde + NADPH + H+ (R00746, EC 1.1.1.2). Catalysed by alcohol dehydrogenase (NADP+): HX89_00420.
* Ethanol <=> Acetaldehyde. Ethanol + NAD+ <=> Acetaldehyde + NADH + H+ (R00754, EC 1.1.1.1). Catalysed by alcohol dehydrogenase, propanol-preferring: HX89_01540, HX89_07205.
* D-Fructose 1-phosphate <=> Glycerone phosphate. D-Fructose 1-phosphate <=> Glycerone phosphate + D-Glyceraldehyde (R02568, EC 4.1.2.13). Catalysed by fructose-bisphosphate aldolase, class II: HX89_12235.
* alpha-D-Glucose <=> beta-D-Glucose (R01602, EC 5.1.3.3). Catalysed by aldose 1-epimerase: HX89_03375.
* beta-D-Glucose <=> beta-D-Glucose 6-phosphate. ATP + beta-D-Glucose <=> ADP + beta-D-Glucose 6-phosphate (R01600, EC 2.7.1.2). Catalysed by glucokinase: HX89_06165, HX89_06170.
* beta-D-Glucose <=> beta-D-Glucose 6-phosphate. Polyphosphate + beta-D-Glucose <=> Polyphosphate + beta-D-Glucose 6-phosphate (R02187, EC 2.7.1.63). Catalysed by polyphosphate glucokinase: HX89_08785.
* alpha-D-Glucose <=> alpha-D-Glucose 6-phosphate. ATP + alpha-D-Glucose <=> ADP + alpha-D-Glucose 6-phosphate (R01786, EC 2.7.1.2). Catalysed by glucokinase: HX89_06165, HX89_06170.
* alpha-D-Glucose <=> alpha-D-Glucose 6-phosphate. Polyphosphate + alpha-D-Glucose <=> Polyphosphate + alpha-D-Glucose 6-phosphate (R02189, EC 2.7.1.63). Catalysed by polyphosphate glucokinase: HX89_08785.
* D-Glucose 1-phosphate <=> alpha-D-Glucose 6-phosphate (R00959, EC 5.4.2.2). Catalysed by phosphoglucomutase: HX89_04970.
* Benzoyl phosphate <=> Benzoate. Benzoyl phosphate + H2O <=> Benzoate + Orthophosphate (R01421, EC 3.6.1.7). Catalysed by acylphosphatase: HX89_07180.
* Cholesterol <=> Cholest-4-en-3-one. Cholesterol + Oxygen <=> Cholest-4-en-3-one + Hydrogen peroxide (R01459, EC 1.1.3.6). Catalysed by cholesterol oxidase: HX89_10925.
* Pyridoxine <=> Pyridoxal. Pyridoxine + NADP+ <=> Pyridoxal + NADPH + H+ (R01708, EC 1.1.1.65). Catalysed by pyridoxine 4-dehydrogenase: HX89_03045.
* Pyridoxamine <=> Pyridoxal. Pyridoxamine + H2O + Oxygen <=> Pyridoxal + Ammonia + Hydrogen peroxide (R01710, EC 1.4.3.5). Catalysed by pyridoxamine 5'-phosphate oxidase: HX89_11550.
* Pyridoxine <=> Pyridoxal. Pyridoxine + Oxygen <=> Pyridoxal + Hydrogen peroxide (R01711, EC 1.4.3.5). Catalysed by pyridoxamine 5'-phosphate oxidase: HX89_11550.
* L-Homoserine <=> O-Phospho-L-homoserine. ATP + L-Homoserine <=> ADP + O-Phospho-L-homoserine (R01771, EC 2.7.1.39). Catalysed by homoserine kinase: HX89_04765.
* O-Phospho-L-homoserine <=> L-Threonine. O-Phospho-L-homoserine + H2O <=> L-Threonine + Orthophosphate (R01466, EC 4.2.3.1). Catalysed by threonine synthase: HX89_04760.
* L-Threonine <=> Glycine. L-Threonine <=> Glycine + Acetaldehyde (R00751, EC 4.1.2.48). Catalysed by threonine aldolase: HX89_09380.
* L-Homoserine <=> L-Aspartate 4-semialdehyde. L-Homoserine + NAD+ <=> L-Aspartate 4-semialdehyde + NADH + H+ (R01773, EC 1.1.1.3). Catalysed by homoserine dehydrogenase: HX89_04755.
* L-Homoserine <=> L-Aspartate 4-semialdehyde. L-Homoserine + NADP+ <=> L-Aspartate 4-semialdehyde + NADPH + H+ (R01775, EC 1.1.1.3). Catalysed by homoserine dehydrogenase: HX89_04755.
* L-Homoserine <=> O-Succinyl-L-homoserine. Succinyl-CoA + L-Homoserine <=> CoA + O-Succinyl-L-homoserine (R01777, EC 2.3.1.46). Catalysed by homoserine O-acetyltransferase/O-succinyltransferase: HX89_05860.
* (S)-Lactate <=> Pyruvate. (S)-Lactate + NAD+ <=> Pyruvate + NADH + H+ (R00703, EC 1.1.1.27). Catalysed by L-lactate dehydrogenase: ldh (HX89_04265).
* N-Succinyl-LL-2,6-diaminoheptanedioate <=> LL-2,6-Diaminoheptanedioate. N-Succinyl-LL-2,6-diaminoheptanedioate + H2O <=> Succinate + LL-2,6-Diaminoheptanedioate (R02734, EC 3.5.1.18). Catalysed by succinyl-diaminopimelate desuccinylase: HX89_04355.
* LL-2,6-Diaminoheptanedioate <=> meso-2,6-Diaminoheptanedioate (R02735, EC 5.1.1.7). Catalysed by diaminopimelate epimerase: HX89_05730.
* meso-2,6-Diaminoheptanedioate <=> L-Lysine. meso-2,6-Diaminoheptanedioate <=> L-Lysine + CO2 (R00451, EC 4.1.1.20). Catalysed by diaminopimelate decarboxylase: HX89_04750.
* D-Allose 6-phosphate <=> D-Allulose 6-phosphate (R09030, EC 5.3.1.6). Catalysed by ribose 5-phosphate isomerase B: HX89_05340.
* 7-Methyl-3-oxo-6-octenoyl-CoA <=> 5-Methylhex-4-enoyl-CoA + Acetyl-CoA. 7-Methyl-3-oxo-6-octenoyl-CoA + CoA <=> 5-Methylhex-4-enoyl-CoA + Acetyl-CoA (R08091, EC 2.3.1.16). Catalysed by acetyl-CoA acyltransferase: HX89_06530.
* (2E)-5-Methylhexa-2,4-dienoyl-CoA <=> 3-Hydroxy-5-methylhex-4-enoyl-CoA. (2E)-5-Methylhexa-2,4-dienoyl-CoA + H2O <=> 3-Hydroxy-5-methylhex-4-enoyl-CoA (R08093, EC 4.2.1.17). Catalysed by enoyl-CoA hydratase: HX89_05010.
* 5-Methyl-3-oxo-4-hexenoyl-CoA <=> 3-Methylcrotonyl-CoA. 5-Methyl-3-oxo-4-hexenoyl-CoA + CoA <=> 3-Methylcrotonyl-CoA + Acetyl-CoA (R08095, EC 2.3.1.16). Catalysed by acetyl-CoA acyltransferase: HX89_06530.
* O-Phospho-L-serine <=> 3-Phosphonooxypyruvate. O-Phospho-L-serine + 2-Oxoglutarate <=> 3-Phosphonooxypyruvate + L-Glutamate (R04173, EC 2.6.1.52). Catalysed by phosphoserine aminotransferase: HX89_11555.
* 2,3,4,5-Tetrahydrodipicolinate <=> (2S,4S)-4-Hydroxy-2,3,4,5-tetrahydrodipicolinate. 2,3,4,5-Tetrahydrodipicolinate + NAD+ + H2O <=> (2S,4S)-4-Hydroxy-2,3,4,5-tetrahydrodipicolinate + NADH + H+ (R04198, EC 1.17.1.8). Catalysed by 4-hydroxy-tetrahydrodipicolinate reductase: HX89_05545.
* 2,3,4,5-Tetrahydrodipicolinate <=> (2S,4S)-4-Hydroxy-2,3,4,5-tetrahydrodipicolinate. 2,3,4,5-Tetrahydrodipicolinate + NADP+ + H2O <=> (2S,4S)-4-Hydroxy-2,3,4,5-tetrahydrodipicolinate + NADPH + H+ (R04199, EC 1.17.1.8). Catalysed by 4-hydroxy-tetrahydrodipicolinate reductase: HX89_05545.
* 2,3,4,5-Tetrahydrodipicolinate <=> N-Succinyl-2-L-amino-6-oxoheptanedioate. Succinyl-CoA + 2,3,4,5-Tetrahydrodipicolinate + H2O <=> CoA + N-Succinyl-2-L-amino-6-oxoheptanedioate (R04365, EC 2.3.1.117). Catalysed by 2,3,4,5-tetrahydropyridine-2,6-dicarboxylate N-succinyltransferase: HX89_04350.
* N-Succinyl-LL-2,6-diaminoheptanedioate <=> N-Succinyl-2-L-amino-6-oxoheptanedioate. N-Succinyl-LL-2,6-diaminoheptanedioate + 2-Oxoglutarate <=> N-Succinyl-2-L-amino-6-oxoheptanedioate + L-Glutamate (R04475, EC 2.6.1.17). Catalysed by acetylornithine/N-succinyldiaminopimelate aminotransferase: argD (HX89_08600); N-succinyldiaminopimelate aminotransferase: HX89_09600.
* trans-3-Chloro-2-propene-1-ol <=> trans-3-Chloroallyl aldehyde. trans-3-Chloro-2-propene-1-ol + NAD+ <=> trans-3-Chloroallyl aldehyde + NADH + H+ (R05233, EC 1.1.1.1). Catalysed by alcohol dehydrogenase, propanol-preferring: HX89_01540, HX89_07205.
* cis-3-Chloro-2-propene-1-ol <=> cis-3-Chloroallyl aldehyde. cis-3-Chloro-2-propene-1-ol + NAD+ <=> cis-3-Chloroallyl aldehyde + NADH + H+ (R05234, EC 1.1.1.1). Catalysed by alcohol dehydrogenase, propanol-preferring: HX89_01540, HX89_07205.
* Benzoylacetyl-CoA <=> Benzoyl-CoA. Benzoylacetyl-CoA + CoA <=> Benzoyl-CoA + Acetyl-CoA (R05506, EC 2.3.1.16). Catalysed by acetyl-CoA acyltransferase: HX89_06530.
* Phenylpropanoate <=> cis-3-(Carboxy-ethyl)-3,5-cyclo-hexadiene-1,2-diol. Phenylpropanoate + Oxygen + NADH + H+ <=> cis-3-(Carboxy-ethyl)-3,5-cyclo-hexadiene-1,2-diol + NAD+ (R06782, EC 1.14.12.19). Catalysed by 3-phenylpropionate/trans-cinnamate dioxygenase ferredoxin component: HX89_07700.
* 1-Hydroxymethylnaphthalene <=> 1-Naphthaldehyde. 1-Hydroxymethylnaphthalene + NAD+ <=> 1-Naphthaldehyde + NADH + H+ (R06917, EC 1.1.1.1). Catalysed by alcohol dehydrogenase, propanol-preferring: HX89_01540, HX89_07205.
* (2-Naphthyl)methanol <=> 2-Naphthaldehyde. (2-Naphthyl)methanol + NAD+ <=> 2-Naphthaldehyde + NADH + H+ (R06927, EC 1.1.1.1). Catalysed by alcohol dehydrogenase, propanol-preferring: HX89_01540, HX89_07205.
* 2-Phenylacetamide <=> Phenylacetic acid. 2-Phenylacetamide + H2O <=> Phenylacetic acid + Ammonia (R02540, EC 3.5.1.4). Catalysed by amidase: HX89_01255.
* Thiobenzamide <=> Thiobenzamide S-oxide. Thiobenzamide + Oxygen + NADPH + H+ <=> Thiobenzamide S-oxide + NADP+ + H2O (R07836, EC 1.14.13.-). Catalysed by monooxygenase: HX89_02500.
* Thiobenzamide S-oxide <=> Thiobenzamide S,S-dioxide. Thiobenzamide S-oxide + NADPH + H+ + Oxygen <=> Thiobenzamide S,S-dioxide + NADP+ + H2O (R07837, EC 1.14.13.-). Catalysed by monooxygenase: HX89_02500.
* Benzamide <=> Benzoate. Benzamide + H2O <=> Benzoate + Ammonia (R05590, EC 3.5.1.4). Catalysed by amidase: HX89_01255.
* Methanesulfonic acid <=> Sulfite. Methanesulfonic acid + Reduced FMN + Oxygen <=> FMN + Sulfite + H2O + Formaldehyde (R10206, EC 1.14.14.34, 1.14.14.5). Catalysed by alkanesulfonate monooxygenase: HX89_05645.
* 3,24-Dioxocholest-4-en-26-oyl-CoA <=> 3-Oxochol-4-en-24-oyl-CoA. 3,24-Dioxocholest-4-en-26-oyl-CoA + CoA <=> 3-Oxochol-4-en-24-oyl-CoA + Propanoyl-CoA (R13467, EC 2.3.1.16). Catalysed by acetyl-CoA acyltransferase: HX89_06530.
* 3,22-Dioxochol-4-en-24-oyl-CoA <=> 3-Oxopregnene-20-carboxyl-CoA. 3,22-Dioxochol-4-en-24-oyl-CoA + CoA <=> 3-Oxopregnene-20-carboxyl-CoA + Acetyl-CoA (R13471, EC 2.3.1.16). Catalysed by acetyl-CoA acyltransferase: HX89_06530.
* (2E)-3-[(3aS,4S,5R,7aS)-5-Hydroxy-7a-methyl-1-oxooctahydro-1H-inden-4-yl]prop-2-enoyl-CoA <=> 3-[(3aS,4S,5R,7aS)-5-Hydroxy-7a-methyl-1-oxooctahydro-1H-inden-4-yl]-3-hydroxypropanoyl-CoA. (2E)-3-[(3aS,4S,5R,7aS)-5-Hydroxy-7a-methyl-1-oxooctahydro-1H-inden-4-yl]prop-2-enoyl-CoA + H2O <=> 3-[(3aS,4S,5R,7aS)-5-Hydroxy-7a-methyl-1-oxooctahydro-1H-inden-4-yl]-3-hydroxypropanoyl-CoA (R13477, EC 4.2.1.-). Catalysed by enoyl-CoA hydratase: HX89_03530.
* 3-[(3aS,4S,5R,7aS)-5-Hydroxy-7a-methyl-1-oxooctahydro-1H-inden-4-yl]-3-oxopropanoyl-CoA <=> (3aS,4S,5R,7aS)-5-Hydroxy-7a-methyl-1-oxooctahydro-1H-indene-4-carboxyl-CoA + Acetyl-CoA. 3-[(3aS,4S,5R,7aS)-5-Hydroxy-7a-methyl-1-oxooctahydro-1H-inden-4-yl]-3-oxopropanoyl-CoA + CoA <=> (3aS,4S,5R,7aS)-5-Hydroxy-7a-methyl-1-oxooctahydro-1H-indene-4-carboxyl-CoA + Acetyl-CoA (R13479, EC 2.3.1.16). Catalysed by acetyl-CoA acyltransferase: HX89_06530.
* 9-Carboxy-6-methyl-3,7-dioxononanoyl-CoA <=> 7-Carboxy-4-methyl-5-oxoheptanoyl-CoA. 9-Carboxy-6-methyl-3,7-dioxononanoyl-CoA + CoA <=> 7-Carboxy-4-methyl-5-oxoheptanoyl-CoA + Acetyl-CoA (R13483, EC 2.3.1.16). Catalysed by acetyl-CoA acyltransferase: HX89_06530.

Other genes on the map:
* HX89_14105: carnitine dehydratase [K01796; EC 5.1.99.4]
* HX89_07545: theronine dehydrogenase [K22969; EC 1.1.1.47]

Modules complete in this genome:
* Pentose phosphate pathway (Pentose phosphate cycle) (M00004)
* Pentose phosphate pathway, oxidative phase, glucose-6P => ribulose-5P (M00006)
* Pentose phosphate pathway, non-oxidative phase, fructose-6P => ribose-5P (M00007)
* Phosphate acetyltransferase-acetate kinase pathway, acetyl-CoA => acetate (M00579)
* CAM (Crassulacean acid metabolism), dark (M00168)
